A KEGG organism pathway
Organism: Pseudomonas entomophila (Prokaryotes > Bacteria > other Gammaproteobacteria > Pseudomonas) (part 4 of 10)
The steps and any description are KEGG's general ones. This genome's genes are matched to them by orthology.

## Reaction sequence 37
(3) (R)-4'-Phosphopantothenoyl-L-cysteine <=> Pantetheine 4'-phosphate. (R)-4'-Phosphopantothenoyl-L-cysteine <=> Pantetheine 4'-phosphate + CO2 (R03269, EC 4.1.1.36). Catalysed by phosphopantothenoylcysteine decarboxylase / phosphopantothenate---cysteine ligase: dfp.
(4) Pantetheine 4'-phosphate <=> Dephospho-CoA. ATP + Pantetheine 4'-phosphate <=> Diphosphate + Dephospho-CoA (R03035, EC 2.7.7.3). Catalysed by pantetheine-phosphate adenylyltransferase: coaD (PSEEN0290).
(5) Dephospho-CoA <=> CoA. ATP + Dephospho-CoA <=> ADP + CoA (R00130, EC 2.7.1.24). Catalysed by dephospho-CoA kinase: coaE (PSEEN4669).

## Reaction sequence 38
(1) Pimeloyl-[acyl-carrier protein] <=> 8-Amino-7-oxononanoate. Pimeloyl-[acyl-carrier protein] + L-Alanine <=> 8-Amino-7-oxononanoate + Acyl-carrier protein + CO2 (R10124, EC 2.3.1.47). Catalysed by 8-amino-7-oxononanoate synthase: bioF (PSEEN5120).
(2) New starting compound: Pimeloyl-CoA <=> 8-Amino-7-oxononanoate. Pimeloyl-CoA + L-Alanine <=> 8-Amino-7-oxononanoate + CoA + CO2 (R03210, EC 2.3.1.47). Catalysed by 8-amino-7-oxononanoate synthase: bioF.
(3) 8-Amino-7-oxononanoate <=> 7,8-Diaminononanoate. S-Adenosyl-L-methionine + 8-Amino-7-oxononanoate <=> S-Adenosyl-4-methylthio-2-oxobutanoate + 7,8-Diaminononanoate (R03231, EC 2.6.1.62). Catalysed by adenosylmethionine---8-amino-7-oxononanoate aminotransferase: bioA (PSEEN5047).
(4) 7,8-Diaminononanoate <=> Dethiobiotin. ATP + 7,8-Diaminononanoate + CO2 <=> ADP + Orthophosphate + Dethiobiotin (R03182, EC 6.3.3.3). Catalysed by dethiobiotin synthetase: bioD (PSEEN5117).
(5) Dethiobiotin <=> Biotin. Dethiobiotin + Sulfur donor + 2 S-Adenosyl-L-methionine + 2 e- + 2 H+ <=> Biotin + 2 L-Methionine + 2 5'-Deoxyadenosine (R01078, EC 2.8.1.6). Catalysed by biotin synthase: bioB (PSEEN5121).

## Reaction sequence 39
(1) 3,4-Dihydroxyphenylacetate <=> 2-Hydroxy-5-carboxymethylmuconate semialdehyde. 3,4-Dihydroxyphenylacetate + Oxygen <=> 2-Hydroxy-5-carboxymethylmuconate semialdehyde (R03303, EC 1.13.11.15). Catalysed by 3,4-dihydroxyphenylacetate 2,3-dioxygenase: hpaD (PSEEN3095).
(2) 2-Hydroxy-5-carboxymethylmuconate semialdehyde <=> 5-Carboxymethyl-2-hydroxymuconate. 2-Hydroxy-5-carboxymethylmuconate semialdehyde + NAD+ + H2O <=> 5-Carboxymethyl-2-hydroxymuconate + NADH + H+ (R04418, EC 1.2.1.60). Catalysed by 5-carboxymethyl-2-hydroxymuconic-semialdehyde dehydrogenase: hpaE (PSEEN3094).
(3) 5-Carboxymethyl-2-hydroxymuconate <=> 5-Carboxy-2-oxohept-3-enedioate (R04379, EC 5.3.3.10). Catalysed by 5-carboxymethyl-2-hydroxymuconate isomerase: hpaF (PSEEN3096), PSEEN4037.
(4) 5-Carboxy-2-oxohept-3-enedioate <=> 2-Hydroxyhepta-2,4-dienedioate. 5-Carboxy-2-oxohept-3-enedioate <=> 2-Hydroxyhepta-2,4-dienedioate + CO2 (R04380, EC 4.1.1.68). Catalysed by 5-oxopent-3-ene-1,2,5-tricarboxylate decarboxylase / 2-hydroxyhepta-2,4-diene-1,7-dioate isomerase: hpaG-1 (PSEEN3092), hpaG-2 (PSEEN3093).
(5) 2-Hydroxyhepta-2,4-dienedioate <=> 2-Oxohept-3-enedioate. 2-Oxohept-3-enedioate <=> 2-Hydroxyhepta-2,4-dienedioate (R04134, EC 5.3.3.-). Catalysed by 5-oxopent-3-ene-1,2,5-tricarboxylate decarboxylase / 2-hydroxyhepta-2,4-diene-1,7-dioate isomerase: hpaG-1, hpaG-2.

## Reaction sequence 40
(1) GTP <=> (8S)-3',8-Cyclo-7,8-dihydroguanosine 5'-triphosphate. GTP + S-Adenosyl-L-methionine + Reduced acceptor <=> (8S)-3',8-Cyclo-7,8-dihydroguanosine 5'-triphosphate + 5'-Deoxyadenosine + L-Methionine + Acceptor (R09394, EC 4.1.99.22). Catalysed by GTP 3',8-cyclase: PSEEN1630, PSEEN4043.
(2) (8S)-3',8-Cyclo-7,8-dihydroguanosine 5'-triphosphate <=> Precursor Z. (8S)-3',8-Cyclo-7,8-dihydroguanosine 5'-triphosphate + H2O <=> Precursor Z + Diphosphate (R11372, EC 4.6.1.17). Catalysed by cyclic pyranopterin monophosphate synthase: moaC (PSEEN4530).
(3) Precursor Z <=> Molybdopterin. Precursor Z + 2 Thiocarboxy-[sulfur-carrier protein] <=> Molybdopterin + 2 Sulfur-carrier protein (R09395, EC 2.8.1.12). Catalysed by molybdopterin synthase catalytic subunit: moaE (PSEEN4528).
(4) Molybdopterin <=> Adenylated molybdopterin. ATP + Molybdopterin <=> Diphosphate + Adenylated molybdopterin (R09726, EC 2.7.7.75). Catalysed by molybdopterin adenylyltransferase: moaB-1 (PSEEN3745), moaB-2 (PSEEN4045).
(5) Adenylated molybdopterin <=> Molybdoenzyme molybdenum cofactor. Adenylated molybdopterin + Molybdate <=> Molybdoenzyme molybdenum cofactor + AMP + H2O (R09735, EC 2.10.1.1). Catalysed by molybdopterin molybdotransferase: moeA (PSEEN3744).

## Reaction sequence 41
(1) IMP <=> N6-(1,2-Dicarboxyethyl)-AMP. GTP + IMP + L-Aspartate <=> GDP + Orthophosphate + N6-(1,2-Dicarboxyethyl)-AMP (R01135, EC 6.3.4.4). Catalysed by adenylosuccinate synthase: purA (PSEEN4938).
(2) N6-(1,2-Dicarboxyethyl)-AMP <=> AMP. N6-(1,2-Dicarboxyethyl)-AMP <=> Fumarate + AMP (R01083, EC 4.3.2.2). Catalysed by adenylosuccinate lyase: purB.
(3) AMP <=> ADP. ATP + AMP <=> 2 ADP (R00127, EC 2.7.4.3). Catalysed by adenylate kinase: adk (PSEEN1265).
(4) ADP <=> ATP. ATP + NDP <=> ADP + Nucleoside triphosphate (R00331, EC 2.7.4.6). Catalysed by nucleoside-diphosphate kinase: ndk.

## Reaction sequence 42
(1) D-Ribulose 5-phosphate <=> D-Arabinose 5-phosphate. D-Arabinose 5-phosphate <=> D-Ribulose 5-phosphate (R01530, EC 5.3.1.13). Catalysed by arabinose-5-phosphate isomerase: conserved hypothetical protein (PSEEN1098).
(2) D-Arabinose 5-phosphate <=> 3-Deoxy-D-manno-octulosonate 8-phosphate. 3-Deoxy-D-manno-octulosonate 8-phosphate + Orthophosphate <=> Phosphoenolpyruvate + D-Arabinose 5-phosphate + H2O (R03254, EC 2.5.1.55). Catalysed by 2-dehydro-3-deoxyphosphooctonate aldolase (KDO 8-P synthase): kdsA (PSEEN4201).
(3) 3-Deoxy-D-manno-octulosonate 8-phosphate <=> 3-Deoxy-D-manno-octulosonate. 3-Deoxy-D-manno-octulosonate 8-phosphate + H2O <=> 3-Deoxy-D-manno-octulosonate + Orthophosphate (R03350, EC 3.1.3.45). Catalysed by 3-deoxy-D-manno-octulosonate 8-phosphate phosphatase (KDO 8-P phosphatase): PSEEN1097.
(4) 3-Deoxy-D-manno-octulosonate <=> CMP-3-deoxy-D-manno-octulosonate. CTP + 3-Deoxy-D-manno-octulosonate <=> Diphosphate + CMP-3-deoxy-D-manno-octulosonate (R03351, EC 2.7.7.38). Catalysed by 3-deoxy-manno-octulosonate cytidylyltransferase (CMP-KDO synthetase): kdsB (PSEEN1605).

## Reaction sequence 43
(1) beta-D-Glucose 6-phosphate <=> D-Glucono-1,5-lactone 6-phosphate. Reaction R02736 (zwf-2, zwf-1, zwf-3), as in step 1 of reaction sequence 5.
(2) D-Glucono-1,5-lactone 6-phosphate <=> 6-Phospho-D-gluconate. Reaction R02035 (pgl, PSEEN1717), as in step 2 of reaction sequence 5.
(3) 6-Phospho-D-gluconate <=> 2-Dehydro-3-deoxy-6-phospho-D-gluconate. 6-Phospho-D-gluconate <=> 2-Dehydro-3-deoxy-6-phospho-D-gluconate + H2O (R02036, EC 4.2.1.12). Catalysed by phosphogluconate dehydratase: edd (PSEEN4417).
(4) 2-Dehydro-3-deoxy-6-phospho-D-gluconate <=> D-Glyceraldehyde 3-phosphate + Pyruvate (R05605, EC 4.1.2.14). Catalysed by 2-dehydro-3-deoxyphosphogluconate aldolase / (4S)-4-hydroxy-2-oxoglutarate aldolase: eda (PSEEN4403).

## Reaction sequence 44
(1) Sulfate <=> Adenylyl sulfate. ATP + Sulfate <=> Diphosphate + Adenylyl sulfate (R00529, EC 2.7.7.4). Catalysed by bifunctional enzyme CysN/CysC: cysNC (PSEEN4517); sulfate adenylyltransferase subunit 2: cysD (PSEEN4518).
(2) Adenylyl sulfate <=> 3'-Phosphoadenylyl sulfate. ATP + Adenylyl sulfate <=> ADP + 3'-Phosphoadenylyl sulfate (R00509, EC 2.7.1.25). Catalysed by adenylylsulfate kinase: cycC-2 (PSEEN0748), cycC (PSEEN5524); bifunctional enzyme CysN/CysC: cysNC.
(3) 3'-Phosphoadenylyl sulfate <=> Sulfite. Thioredoxin + 3'-Phosphoadenylyl sulfate <=> Thioredoxin disulfide + Sulfite + Adenosine 3',5'-bisphosphate (R02021, EC 1.8.4.8). Catalysed by phosphoadenosine phosphosulfate reductase: PSEEN1896.
(4) Sulfite <=> Hydrogen sulfide. Hydrogen sulfide + 3 NADP+ + 3 H2O <=> Sulfite + 3 NADPH + 3 H+ (R00858, EC 1.8.1.2). Catalysed by sulfite reductase (NADPH) flavoprotein alpha-component: PSEEN1028, narB (PSEEN1417); sulfite reductase (NADPH) hemoprotein beta-component: cysI (PSEEN3407).

## Reaction sequence 45
(1) Glycine + Lipoylprotein <=> [Protein]-S8-aminomethyldihydrolipoyllysine + CO2 (R03425, EC 1.4.4.2). Catalysed by glycine cleavage system P protein (glycine dehydrogenase): gcvP-2 (PSEEN4436), gcvP-1 (PSEEN5307).
(2) [Protein]-S8-aminomethyldihydrolipoyllysine + Tetrahydrofolate <=> Dihydrolipoylprotein + 5,10-Methylenetetrahydrofolate + Ammonia (R04125, EC 2.1.2.10). Catalysed by glycine cleavage system T protein (aminomethyltransferase): gcvT-2 (PSEEN4438), gcvT-1 (PSEEN5309).
(3) Dihydrolipoylprotein <=> Lipoylprotein. Dihydrolipoylprotein + NAD+ <=> Lipoylprotein + NADH + H+ (R03815, EC 1.8.1.4). Catalysed by dihydrolipoyl dehydrogenase: lpd, lpdV, lpd3.
(4) From the substrate of step 2: Glycine + Tetrahydrofolate <=> Ammonia + 5,10-Methylenetetrahydrofolate. Glycine + Tetrahydrofolate + NAD+ <=> 5,10-Methylenetetrahydrofolate + Ammonia + CO2 + NADH + H+ (R01221, EC 1.4.1.27). Catalysed by glycine cleavage system P protein (glycine dehydrogenase): gcvP-2, gcvP-1; dihydrolipoyl dehydrogenase: lpd, lpdV, lpd3; glycine cleavage system T protein (aminomethyltransferase): gcvT-2, gcvT-1; glycine cleavage system H protein: gcvH-2 (PSEEN4435), gcvH-1 (PSEEN5308).

## Reaction sequence 46
(1) Catechol <=> cis,cis-Muconate. Catechol + Oxygen <=> cis,cis-Muconate (R00817, EC 1.13.11.1). Catalysed by catechol 1,2-dioxygenase: catA (PSEEN3136).
(2) cis,cis-Muconate <=> (S)-5-Oxo-2,5-dihydrofuran-2-acetate (R06989, EC 5.5.1.1). Catalysed by muconate cycloisomerase: catB (PSEEN3138).
(3) (S)-5-Oxo-2,5-dihydrofuran-2-acetate <=> 2-Oxo-2,3-dihydrofuran-5-acetate (R06990, EC 5.3.3.4). Catalysed by muconolactone D-isomerase: catC (PSEEN3137).
(4) 2-Oxo-2,3-dihydrofuran-5-acetate <=> 3-Oxoadipate. 2-Oxo-2,3-dihydrofuran-5-acetate + H2O <=> 3-Oxoadipate (R02991, EC 3.1.1.24). Catalysed by 3-oxoadipate enol-lactonase: pcaD (PSEEN1168).

## Reaction sequence 47
(1) 3-Methyl-2-oxobutanoic acid + Acetyl-CoA <=> alpha-Isopropylmalate. alpha-Isopropylmalate + CoA <=> Acetyl-CoA + 3-Methyl-2-oxobutanoic acid + H2O (R01213, EC 2.3.3.13). Catalysed by 2-isopropylmalate synthase: leuA (PSEEN4399).
(2) alpha-Isopropylmalate => (2R,3S)-3-Isopropylmalate. alpha-Isopropylmalate <=> 2-Isopropylmaleate + H2O (R03968, EC 4.2.1.33). Catalysed by 3-isopropylmalate/(R)-2-methylmalate dehydratase large subunit: leuC (PSEEN1650); 3-isopropylmalate/(R)-2-methylmalate dehydratase small subunit: leuD (PSEEN1651). Then: (2R,3S)-3-Isopropylmalate <=> 2-Isopropylmaleate + H2O (R04001, EC 4.2.1.33). Catalysed by 3-isopropylmalate/(R)-2-methylmalate dehydratase large subunit: leuC; 3-isopropylmalate/(R)-2-methylmalate dehydratase small subunit: leuD.
(3) (2R,3S)-3-Isopropylmalate <=> 4-Methyl-2-oxopentanoate. (2R,3S)-3-Isopropylmalate + NAD+ <=> (2S)-2-Isopropyl-3-oxosuccinate + NADH + H+ (R04426, EC 1.1.1.85). Catalysed by 3-isopropylmalate dehydrogenase: leuB (PSEEN1652). Then: 4-Methyl-2-oxopentanoate + CO2 <=> (2S)-2-Isopropyl-3-oxosuccinate (R01652). Non-enzymatic.

## Reaction sequence 48 (genes listed for only part of it)
(1) Acetyl-CoA <=> Malonyl-CoA. ATP + Acetyl-CoA + HCO3- <=> ADP + Orthophosphate + Malonyl-CoA (R00742, EC 6.4.1.2). Catalysed by acetyl-CoA carboxylase, biotin carboxylase subunit: accC-1 (PSEEN4857); acetyl-CoA carboxylase carboxyl transferase subunit alpha: accA (PSEEN4204); acetyl-CoA carboxylase carboxyl transferase subunit beta: accD (PSEEN1691); acetyl-CoA carboxylase biotin carboxyl carrier protein: accB (PSEEN4856).
(2) Malonyl-CoA <=> Malonyl-[acyl-carrier protein]. Malonyl-CoA + Acyl-carrier protein <=> CoA + Malonyl-[acyl-carrier protein] (R01626, EC 2.3.1.39). Catalysed by [acyl-carrier-protein] S-malonyltransferase: fabD (PSEEN1617).
(3) From the substrate of step 1: Acetyl-CoA <=> Acetyl-[acyl-carrier protein]. Reaction R01624. No gene is listed for this step.
(4) Acetyl-[acyl-carrier protein] + Malonyl-[acyl-carrier protein] <=> Acetoacetyl-[acp]. Reaction R04355 (PSEEN0348, fabB, PSEEN0345, fabF), as in step 1 of reaction sequence 1.
Alternative to steps 3-4: Acetyl-CoA + Malonyl-[acyl-carrier protein] <=> Acetoacetyl-[acp]. Acetyl-CoA + Malonyl-[acyl-carrier protein] <=> Acetoacetyl-[acp] + CoA + CO2 (R10707, EC 2.3.1.180). Catalysed by 3-oxoacyl-[acyl-carrier-protein] synthase III: PSEEN3827.

## Reaction sequence 49
(1) D-Glucose 1-phosphate <=> dTDP-glucose. dTTP + D-Glucose 1-phosphate <=> Diphosphate + dTDP-glucose (R02328, EC 2.7.7.24). Catalysed by glucose-1-phosphate thymidylyltransferase: rmlA (PSEEN0252), rmlA-2 (PSEEN4744).
(2) dTDP-glucose <=> dTDP-4-oxo-6-deoxy-D-glucose. dTDP-glucose <=> dTDP-4-oxo-6-deoxy-D-glucose + H2O (R06513, EC 4.2.1.46). Catalysed by dTDP-glucose 4,6-dehydratase: rmlB (PSEEN0253), rmlB-2 (PSEEN4745).
(3) dTDP-4-oxo-6-deoxy-D-glucose <=> dTDP-4-dehydro-beta-L-rhamnose (R06514, EC 5.1.3.13). Catalysed by dTDP-4-dehydrorhamnose 3,5-epimerase: rmlC (PSEEN0251).
(4) dTDP-4-dehydro-beta-L-rhamnose <=> dTDP-L-rhamnose. dTDP-L-rhamnose + NADP+ <=> dTDP-4-dehydro-beta-L-rhamnose + NADPH + H+ (R02777, EC 1.1.1.133). Catalysed by dTDP-4-dehydrorhamnose reductase: rmlD (PSEEN0250), PSEEN0574.

## Reaction sequence 50
(1) Octanoyl-[acp] <=> [Lipoyl-carrier protein E2]-N6-octanoyl-L-lysine. Octanoyl-[acp] + Lipoyl-carrier protein E2 <=> [Lipoyl-carrier protein E2]-N6-octanoyl-L-lysine + Acyl-carrier protein (R12427, EC 2.3.1.181). Catalysed by lipoyl(octanoyl) transferase: lipB (PSEEN4820).
(2) [Lipoyl-carrier protein E2]-N6-octanoyl-L-lysine <=> Enzyme N6-(dihydrolipoyl)lysine. [Lipoyl-carrier protein E2]-N6-octanoyl-L-lysine + [Fe-S] cluster scaffold protein carrying a [4Fe-4S]2+ cluster + 2 S-Adenosyl-L-methionine + 2 Reduced [2Fe-2S] ferredoxin + 8 H+ <=> Enzyme N6-(dihydrolipoyl)lysine + [Fe-S] cluster scaffold protein + 2 Hydrogen sulfide + 4 Fe2+ + 2 L-Methionine + 2 5'-Deoxyadenosine + 2 Oxidized [2Fe-2S] ferredoxin (R12423, EC 2.8.1.8). Catalysed by lipoyl synthase: lipA (PSEEN4819).
(3) From the substrate of step 1: Octanoyl-[acp] <=> [Glycine cleavage system H]-N6-octanoyl-L-lysine. Octanoyl-[acp] + Glycine cleavage system H <=> [Glycine cleavage system H]-N6-octanoyl-L-lysine + Acyl-carrier protein (R12428, EC 2.3.1.181). Catalysed by lipoyl(octanoyl) transferase: lipB.
(4) [Glycine cleavage system H]-N6-octanoyl-L-lysine <=> Dihydrolipoylprotein. [Glycine cleavage system H]-N6-octanoyl-L-lysine + [Fe-S] cluster scaffold protein carrying a [4Fe-4S]2+ cluster + 2 S-Adenosyl-L-methionine + 2 Reduced [2Fe-2S] ferredoxin + 8 H+ <=> Dihydrolipoylprotein + [Fe-S] cluster scaffold protein + 2 Hydrogen sulfide + 4 Fe2+ + 2 L-Methionine + 2 5'-Deoxyadenosine + 2 Oxidized [2Fe-2S] ferredoxin (R12424, EC 2.8.1.8). Catalysed by lipoyl synthase: lipA.

## Reaction sequence 51
(1) UDP-N-acetyl-alpha-D-glucosamine <=> UDP-2-acetamido-2,6-dideoxy-beta-L-arabino-hexos-4-ulose. UDP-N-acetyl-alpha-D-glucosamine <=> UDP-2-acetamido-2,6-dideoxy-beta-L-arabino-hexos-4-ulose + H2O (R09697, EC 4.2.1.115). Catalysed by UDP-N-acetylglucosamine 4,6-dehydratase: PSEEN1500.
(2) UDP-2-acetamido-2,6-dideoxy-beta-L-arabino-hexos-4-ulose <=> UDP-2-acetamido-2,6-dideoxy-beta-L-lyxo-4-hexulose (R12553, EC 1.1.1.367). Catalysed by UDP-2-acetamido-2,6-beta-L-arabino-hexul-4-ose reductase: PSEEN1501.
(3) UDP-2-acetamido-2,6-dideoxy-beta-L-lyxo-4-hexulose <=> UDP-2-acetamido-2,6-dideoxy-beta-L-talose. UDP-2-acetamido-2,6-dideoxy-beta-L-lyxo-4-hexulose + NADPH + H+ <=> UDP-2-acetamido-2,6-dideoxy-beta-L-talose + NADP+ (R12552, EC 1.1.1.367). Catalysed by UDP-2-acetamido-2,6-beta-L-arabino-hexul-4-ose reductase: PSEEN1501.
(4) UDP-2-acetamido-2,6-dideoxy-beta-L-talose <=> UDP-N-acetyl-beta-L-fucosamine (R10676, EC 5.1.3.28). Catalysed by UDP-N-acetyl-L-fucosamine synthase: PSEEN1502.

## Reaction sequence 52
(1) Hydroxyproline <=> cis-4-Hydroxy-D-proline (R03296, EC 5.1.1.8). Catalysed by 4-hydroxyproline epimerase: PSEEN4050.
(2) cis-4-Hydroxy-D-proline <=> 1-Pyrroline-4-hydroxy-2-carboxylate. cis-4-Hydroxy-D-proline + Acceptor <=> 1-Pyrroline-4-hydroxy-2-carboxylate + Reduced acceptor (R11428, EC 1.5.99.-). Catalysed by D-hydroxyproline dehydrogenase: PSEEN4053.
(3) 1-Pyrroline-4-hydroxy-2-carboxylate <=> 2,5-Dioxopentanoate. 1-Pyrroline-4-hydroxy-2-carboxylate + H2O <=> 2,5-Dioxopentanoate + Ammonia (R02280, EC 3.5.4.22). Catalysed by 1-pyrroline-4-hydroxy-2-carboxylate deaminase: PSEEN4051.
(4) 2,5-Dioxopentanoate <=> 2-Oxoglutarate. 2,5-Dioxopentanoate + NADP+ + H2O <=> 2-Oxoglutarate + NADPH + H+ (R00264, EC 1.2.1.26, 1.2.1.3). Catalysed by aldehyde dehydrogenase (NAD+): PSEEN2586; 2,5-dioxopentanoate dehydrogenase: PSEEN2655, PSEEN4052.

## Reaction sequence 53
(1) GMP <=> Guanosine. GMP + H2O <=> Guanosine + Orthophosphate (R01227, EC 3.1.3.5, 3.1.3.-). Catalysed by 5'-nucleotidase: PSEEN1936; 5'/3'-nucleotidase: surE; GMP/IMP 5'-nucleotidase: PSEEN0244.
(2) Guanosine <=> Guanine. Guanosine + Orthophosphate <=> Guanine + alpha-D-Ribose 1-phosphate (R02147, EC 2.4.2.1). Catalysed by purine-nucleoside/S-methyl-5'-thioadenosine phosphorylase / adenosine deaminase: PSEEN4679; purine/pyrimidine-nucleoside phosphorylase: PSEEN1810.
(3) Guanine <=> Xanthine. Guanine + H2O <=> Xanthine + Ammonia (R01676, EC 3.5.4.3). Catalysed by guanine deaminase: guaD (PSEEN1762), PSEEN3194.
(4) Xanthine <=> Urate. Reaction R02103 (PSEEN1765, PSEEN1764), as in step 7 of reaction sequence 31.

## Reaction sequence 54
(1) Sedoheptulose 7-phosphate <=> D-glycero-alpha-D-manno-Heptose 7-phosphate (R09769, EC 5.3.1.28). Catalysed by D-sedoheptulose 7-phosphate isomerase: gmhA (PSEEN4498).
(2) D-glycero-alpha-D-manno-Heptose 7-phosphate <=> D-glycero-alpha-D-manno-Heptose 1,7-bisphosphate. D-glycero-alpha-D-manno-Heptose 7-phosphate + ATP <=> D-glycero-alpha-D-manno-Heptose 1,7-bisphosphate + ADP (R09770, EC 2.7.1.168). Catalysed by D-glycero-alpha-D-manno-heptose-7-phosphate kinase: putative kinase (PSEEN2467).
(3) D-glycero-alpha-D-manno-Heptose 1,7-bisphosphate <=> D-glycero-alpha-D-manno-Heptose 1-phosphate. D-glycero-alpha-D-manno-Heptose 1,7-bisphosphate + H2O <=> D-glycero-alpha-D-manno-Heptose 1-phosphate + Orthophosphate (R09771, EC 3.1.3.83). Catalysed by D-glycero-D-manno-heptose 1,7-bisphosphate phosphatase: PSEEN0015.
(4) D-glycero-alpha-D-manno-Heptose 1-phosphate <=> GDP-D-glycero-alpha-D-manno-heptose. D-glycero-alpha-D-manno-Heptose 1-phosphate + GTP <=> GDP-D-glycero-alpha-D-manno-heptose + Diphosphate (R09772, EC 2.7.7.71). Catalysed by D-glycero-alpha-D-manno-heptose 1-phosphate guanylyltransferase: PSEEN2466.

## Reaction sequence 55
(1) 1,6-Anhydro-N-acetyl-beta-muramate <=> N-Acetylmuramic acid 6-phosphate. ATP + 1,6-Anhydro-N-acetyl-beta-muramate + H2O <=> ADP + N-Acetylmuramic acid 6-phosphate (R12755, EC 2.7.1.170). Catalysed by anhydro-N-acetylmuramic acid kinase: PSEEN0462.
(2) N-Acetylmuramic acid 6-phosphate <=> N-Acetylmuramate. N-Acetylmuramic acid 6-phosphate + H2O <=> N-Acetylmuramate + Orthophosphate (R11785, EC 3.1.3.105). Catalysed by N-acetyl-D-muramate 6-phosphate phosphatase: PSEEN1483.
(3) N-Acetylmuramate <=> N-Acetylmuramic acid alpha-1-phosphate. N-Acetylmuramate + ATP <=> N-Acetylmuramic acid alpha-1-phosphate + ADP (R11024, EC 2.7.1.221). Catalysed by N-acetylmuramate 1-kinase: PSEEN0432.
(4) N-Acetylmuramic acid alpha-1-phosphate <=> UDP-N-acetylmuramate. N-Acetylmuramic acid alpha-1-phosphate + UTP <=> UDP-N-acetylmuramate + Diphosphate (R11025, EC 2.7.7.99). Catalysed by N-acetyl-alpha-D-muramate 1-phosphate uridylyltransferase: PSEEN0433.

## Reaction sequence 56
(1) 3-Phospho-D-glycerate <=> 3-Phosphonooxypyruvate. 3-Phospho-D-glycerate + NAD+ <=> 3-Phosphonooxypyruvate + NADH + H+ (R01513, EC 1.1.1.95). Catalysed by D-3-phosphoglycerate dehydrogenase / 2-oxoglutarate reductase: serA (PSEEN5248).
(2) 3-Phosphonooxypyruvate <=> O-Phospho-L-serine. O-Phospho-L-serine + 2-Oxoglutarate <=> 3-Phosphonooxypyruvate + L-Glutamate (R04173, EC 2.6.1.52). Catalysed by phosphoserine aminotransferase: serC.
(3) O-Phospho-L-serine <=> L-Serine. O-Phospho-L-serine + H2O <=> L-Serine + Orthophosphate (R00582, EC 3.1.3.3). Catalysed by phosphoserine phosphatase: serB (PSEEN4962).

## Reaction sequence 57
(1) Chorismate <=> Prephenate (R01715, EC 5.4.99.5). Catalysed by chorismate mutase: PSEEN0389; chorismate mutase / prephenate dehydratase: pheA (PSEEN1489).
(2) Prephenate <=> Phenylpyruvate. Prephenate <=> Phenylpyruvate + H2O + CO2 (R01373, EC 4.2.1.51). Catalysed by chorismate mutase / prephenate dehydratase: pheA.
(3) Phenylpyruvate <=> L-Phenylalanine. L-Phenylalanine + 2-Oxoglutarate <=> Phenylpyruvate + L-Glutamate (R00694, EC 2.6.1.1, 2.6.1.57, 2.6.1.9). Catalysed by aspartate aminotransferase: PSEEN3954; aspartate aminotransferase: phhC; histidinol-phosphate aminotransferase: hisC; aromatic-amino-acid transaminase: tyrB, tyrB-2.

## Reaction sequence 58
(1) Chorismate <=> Prephenate. Reaction R01715 (PSEEN0389, pheA), as in step 1 of reaction sequence 57.
(2) Prephenate <=> L-Arogenate. Oxaloacetate + L-Arogenate <=> L-Aspartate + Prephenate (R01731, EC 2.6.1.57). Catalysed by aromatic-amino-acid transaminase: tyrB, tyrB-2.
(3) L-Arogenate <=> L-Tyrosine. L-Arogenate + NAD+ <=> L-Tyrosine + CO2 + NADH + H+ (R00732, EC 1.3.1.43). Catalysed by cyclohexadieny/prephenate dehydrogenase / 3-phosphoshikimate 1-carboxyvinyltransferase: PSEEN1490.

## Reaction sequence 59
(1) L-Glutamate <=> L-Glutamyl 5-phosphate. ATP + L-Glutamate <=> ADP + L-Glutamyl 5-phosphate (R00239, EC 2.7.2.11). Catalysed by glutamate 5-kinase: proB (PSEEN0829).
(2) L-Glutamyl 5-phosphate <=> L-Glutamate 5-semialdehyde. L-Glutamate 5-semialdehyde + Orthophosphate + NADP+ <=> L-Glutamyl 5-phosphate + NADPH + H+ (R03313, EC 1.2.1.41). Catalysed by glutamate-5-semialdehyde dehydrogenase: proA (PSEEN4830).
(3) L-Glutamate 5-semialdehyde <=> (S)-1-Pyrroline-5-carboxylate. L-Glutamate 5-semialdehyde <=> (S)-1-Pyrroline-5-carboxylate + H2O (R03314). Non-enzymatic.
(4) (S)-1-Pyrroline-5-carboxylate <=> L-Proline. L-Proline + NADP+ <=> (S)-1-Pyrroline-5-carboxylate + NADPH + H+ (R01251, EC 1.5.1.2). Catalysed by pyrroline-5-carboxylate reductase: proC (PSEEN0317).

## Reaction sequence 60
(1) alpha-D-Glucose <=> alpha-D-Glucose 6-phosphate. ATP + alpha-D-Glucose <=> ADP + alpha-D-Glucose 6-phosphate (R01786, EC 2.7.1.2). Catalysed by glucokinase: glk (PSEEN4416).
(2) alpha-D-Glucose 6-phosphate <=> D-Glucose 1-phosphate. D-Glucose 1-phosphate <=> alpha-D-Glucose 6-phosphate (R00959, EC 5.4.2.2). Catalysed by phosphoglucomutase: pgm (PSEEN2645); phosphomannomutase / phosphoglucomutase: algC (PSEEN5434).
(3) D-Glucose 1-phosphate <=> UDP-glucose. UTP + D-Glucose 1-phosphate <=> Diphosphate + UDP-glucose (R00289, EC 2.7.7.9). Catalysed by UTP--glucose-1-phosphate uridylyltransferase: galU (PSEEN2294).

## Reaction sequence 61
(1) Choline <=> Betaine aldehyde. Choline + Acceptor <=> Betaine aldehyde + Reduced acceptor (R01025, EC 1.1.99.1). Catalysed by choline dehydrogenase: betA (PSEEN0372).
(2) Betaine aldehyde <=> Betaine. Betaine aldehyde + NAD+ + H2O <=> Betaine + NADH + 2 H+ (R02565, EC 1.2.1.8). Catalysed by betaine-aldehyde dehydrogenase: betB (PSEEN0373), PSEEN0848. Alternatively: Betaine aldehyde + NADP+ + H2O <=> Betaine + NADPH + 2 H+ (R02566, EC 1.2.1.8). Catalysed by betaine-aldehyde dehydrogenase: betB, PSEEN0848.

## Reaction sequence 62
(1) Phosphatidate <=> CDP-diacylglycerol. CTP + Phosphatidate <=> Diphosphate + CDP-diacylglycerol (R01799, EC 2.7.7.41). Catalysed by phosphatidate cytidylyltransferase: PSEEN0705, cdsA (PSEEN4215).
(2) CDP-diacylglycerol <=> Phosphatidylserine. CDP-diacylglycerol + L-Serine <=> CMP + Phosphatidylserine (R01800, EC 2.7.8.8). Catalysed by CDP-diacylglycerol---serine O-phosphatidyltransferase: PSEEN4708.
(3) Phosphatidylserine <=> Phosphatidylethanolamine. Phosphatidylserine <=> Phosphatidylethanolamine + CO2 (R02055, EC 4.1.1.65). Catalysed by phosphatidylserine decarboxylase: psd (PSEEN4961).

## Reaction sequence 63
(1) Carbamoyl phosphate + L-Ornithine <=> L-Citrulline. Carbamoyl phosphate + L-Ornithine <=> Orthophosphate + L-Citrulline (R01398, EC 2.1.3.3). Catalysed by ornithine carbamoyltransferase: argI (PSEEN1201), argF (PSEEN4429).
(2) L-Citrulline + L-Aspartate <=> N-(L-Arginino)succinate. ATP + L-Citrulline + L-Aspartate <=> AMP + Diphosphate + N-(L-Arginino)succinate (R01954, EC 6.3.4.5). Catalysed by argininosuccinate synthase: argG (PSEEN1210).
(3) N-(L-Arginino)succinate <=> L-Arginine + Fumarate. N-(L-Arginino)succinate <=> Fumarate + L-Arginine (R01086, EC 4.3.2.1). Catalysed by argininosuccinate lyase: argH (PSEEN5355).

## Reaction sequence 64
(1) UDP-N-acetyl-alpha-D-glucosamine <=> UDP-2-acetamido-4-dehydro-2,6-dideoxyglucose. UDP-N-acetyl-alpha-D-glucosamine <=> UDP-2-acetamido-4-dehydro-2,6-dideoxyglucose + H2O (R10266, EC 4.2.1.135). Catalysed by UDP-N-acetylglucosamine 4,6-dehydratase: PSEEN1506.
(2) UDP-2-acetamido-4-dehydro-2,6-dideoxyglucose <=> UDP-2-acetamido-2,6-dideoxy-alpha-D-glucose. UDP-2-acetamido-4-dehydro-2,6-dideoxyglucose + NADPH + H+ <=> UDP-2-acetamido-2,6-dideoxy-alpha-D-glucose + NADP+ (R12556, EC 1.1.1.426). Catalysed by UDP-N-acetyl-alpha-D-quinovosamine dehydrogenase: wbpV (PSEEN1504). Alternatively: UDP-2-acetamido-4-dehydro-2,6-dideoxyglucose + NADH + H+ <=> UDP-2-acetamido-2,6-dideoxy-alpha-D-glucose + NAD+ (R12760, EC 1.1.1.426). Catalysed by UDP-N-acetyl-alpha-D-quinovosamine dehydrogenase: wbpV.

## Reaction sequence 65
(1) D-Fructose 6-phosphate <=> D-Mannose 6-phosphate. D-Mannose 6-phosphate <=> D-Fructose 6-phosphate (R00772, EC 5.3.1.8). Catalysed by mannose-1-phosphate guanylyltransferase / mannose-6-phosphate isomerase: PSEEN3742, algA (PSEEN4546).
(2) D-Mannose 6-phosphate <=> D-Mannose 1-phosphate (R01818, EC 5.4.2.8). Catalysed by phosphomannomutase / phosphoglucomutase: algC.
(3) D-Mannose 1-phosphate <=> GDP-mannose. GTP + D-Mannose 1-phosphate <=> Diphosphate + GDP-mannose (R00885, EC 2.7.7.13). Catalysed by mannose-1-phosphate guanylyltransferase / mannose-6-phosphate isomerase: PSEEN3742, algA.

## Reaction sequence 66
(1) L-Serine <=> O-Acetyl-L-serine. L-Serine + Acetyl-CoA <=> O-Acetyl-L-serine + CoA (R00586, EC 2.3.1.30). Catalysed by serine O-acetyltransferase: srpH (PSEEN0208), cysE (PSEEN1007), PSEEN2446.
(2) O-Acetyl-L-serine + Hydrogen sulfide <=> L-Cysteine. O-Acetyl-L-serine + Hydrogen sulfide <=> L-Cysteine + Acetate (R00897, EC 2.5.1.47). Catalysed by cysteine synthase: cysK (PSEEN4013).

## Reaction sequence 67
(1) L-Arginine <=> L-Ornithine. L-Arginine + H2O <=> L-Ornithine + Urea (R00551, EC 3.5.3.1). Catalysed by arginase: PSEEN2606.
(2) L-Ornithine <=> Putrescine. L-Ornithine <=> Putrescine + CO2 (R00670, EC 4.1.1.17). Catalysed by ornithine decarboxylase: PSEEN1035.

## Reaction sequence 68
(1) L-Glutamate <=> gamma-L-Glutamyl-L-cysteine. ATP + L-Glutamate + L-Cysteine <=> ADP + Orthophosphate + gamma-L-Glutamyl-L-cysteine (R00894, EC 6.3.2.2). Catalysed by glutamate---cysteine ligase: gshA (PSEEN0224); glutamate---cysteine ligase / carboxylate-amine ligase: PSEEN3084.
(2) gamma-L-Glutamyl-L-cysteine <=> Glutathione. ATP + gamma-L-Glutamyl-L-cysteine + Glycine <=> ADP + Orthophosphate + Glutathione (R00497, EC 6.3.2.3). Catalysed by glutathione synthase: gshB (PSEEN5056).

## Reaction sequence 69
(1) L-Proline <=> (S)-1-Pyrroline-5-carboxylate. L-Proline + Quinone <=> (S)-1-Pyrroline-5-carboxylate + Hydroquinone (R01253, EC 1.5.5.2). Catalysed by RHH-type transcriptional regulator, proline utilization regulon repressor / proline dehydrogenase / delta 1-pyrroline-5-carboxylate dehydrogenase: putA (PSEEN4999).
(2) (S)-1-Pyrroline-5-carboxylate <=> L-Glutamate 5-semialdehyde. L-Glutamate 5-semialdehyde <=> (S)-1-Pyrroline-5-carboxylate + H2O (R03314). Non-enzymatic.

The pathway described above: Metabolic pathways - Pseudomonas entomophila
KEGG pathway pen01100
